Cardiolipin Biosynthesis CL(10:0/14:1(9Z)/18:1(9Z)/26:1(9Z)) (SMP0003865, PW004663)

Organism: Saccharomyces cerevisiae
Category: Metabolite Pathway / Metabolic

Description:
The biosynthesis of cardiolipin (CL) begins in the endoplasmic reticulum. Glycerone phosphate interacts with an NADPH resulting in the release of NADP and glycerol 3-phosphate. Glycerol 3-phosphate reacts with glycerol-3-phosphate O-acyltransferase resulting in the release of 1-acyl-sn-glycerol 3-phosphate (lysophosphatidic acid or LysoPA). The resulting compound reacts with an acyl-CoA via lysophosphatidate acyltransferase, resulting in the release of a phosphatidic acid (PA or 1,2-diacyl-sn-glycerol 3-phosphate). Phosphatidic acid is transported to the mitochondrial outer membrane. Once in, it gets transported into the mitochondrial inner membrane. The phosphatidic acid reacts with cytidine triphosphate through a phosphatidate cytidyltransferase resulting in the release of a CDP-diacylglycerol (CDP-DG). The resulting compound reacts with a glycerol 3-phosphate through a CDP-diacylglycerol-glycerol-3-phosphate 3-phosphatidyltransferase resulting in the release of cytidine monophosphate and phosphatidylglycerophosphate (PGP). PGP reacts with phosphatidylglycerophosphatase GEP4 resulting in the release of phosphatidylglycerol (PG). PG reacts with a CDP-DG through a cardiolipin synthase resulting in the release of CL and cytidine monophosphate. Cardiolipin remodelling begins with the removal of an acyl chain to form 1-monolysocardiolipin (1-MLCL) via the lipase Cld1p. This is followed by the enzyme Taz1p transferring an acyl chain from a phospholipid (e.g. phosphatidylcholine) to reform cardiolipin.

Steps:
1. Hydrogen Ion + Glycerone phosphate + NADPH => NADP + Glycerol 3-phosphate
2. (2E)-Hexadecenoyl-CoA + Glycerol 3-phosphate => Coenzyme A + 1-palmitoylglycerol 3-phosphate; catalyst: Glycerol-3-phosphate O-acyltransferase (GPT2, SCT1)
3. Palmityl-CoA + 1-palmitoylglycerol 3-phosphate => Coenzyme A + PA(10:0/14:1(9Z)); catalyst: oleoyl-CoA: lysophosphatidate acyltransferase (LOA1, ALE1, TGL4, SLC1, TGL5)
4. Transport: PA(10:0/14:1(9Z)) [Endoplasmic Reticulum] => PA(10:0/14:1(9Z)) [Mitochondrial Outer Membrane]; transporter: ERMES COMPLEX (MMM1, MDM12, MDM10, MDM34)
5. Transport: PA(10:0/14:1(9Z)) [Mitochondrial Outer Membrane] => PA(10:0/14:1(9Z)) [Inner Membrane]; transporter: Ups1/Mdm35p heterodimer (UPS1, MDM35)
6. Cytidine triphosphate + PA(10:0/14:1(9Z)) + Hydrogen Ion => CDP-DG(10:0/14:1(9Z)) + Pyrophosphate; catalyst: Phosphatidate cytidylyltransferase (CDS1, TAM41); EC 2.7.7.41
7. CDP-DG(10:0/14:1(9Z)) + Glycerol 3-phosphate => Cytidine monophosphate + PGP(16:0/16:0) + Hydrogen Ion; catalyst: CDP-diacylglycerol--glycerol-3-phosphate 3-phosphatidyltransferase (PGS1); EC 2.7.8.5
8. Water + PGP(16:0/16:0) => PG(16:0/16:0) + Phosphate; catalyst: Phosphatidylglycerophosphatase GEP4, mitochondrial (GEP4); EC 3.1.3.27
9. CDP-DG(18:1(9Z)/26:1(9Z)) + PG(16:0/16:0) => Cytidine monophosphate + Hydrogen Ion + CL(10:0/14:1(9Z)/18:1(9Z)/26:1(9Z)); catalyst: Cardiolipin synthase (CMP-forming) (CRD1); EC 2.7.8.41
10. CL(10:0/14:1(9Z)/18:1(9Z)/26:1(9Z)) => CL(10:0/14:1(9Z)/18:1(9Z)/26:1(9Z)) (the change is not specified)
11. CL(10:0/14:1(9Z)/18:1(9Z)/26:1(9Z)) => 1-MLCL(0:0/10:0/14:1(9Z)/18:1(9Z)); catalyst: lipase Cldp1 (CENPK1137D_3078)
12. 1-MLCL(0:0/10:0/14:1(9Z)/18:1(9Z)) => 2-MLCL(10:0/14:1(9Z)/18:1(9Z)/0:0)
13. 2-MLCL(10:0/14:1(9Z)/18:1(9Z)/0:0) => 2-MLCL(10:0/14:1(9Z)/18:1(9Z)/0:0) (the change is not specified)
14. 2-MLCL(10:0/14:1(9Z)/18:1(9Z)/0:0) => CL(10:0/14:1(9Z)/18:1(9Z)/26:1(9Z)); catalyst: transacylase Taz1p (CENPK1137D_1833)

Proteins:
Glycerol-3-phosphate O-acyltransferase 2 (GPT2, P36148); Glycerol-3-phosphate O-acyltransferase 1 (SCT1, P32784); acyl-CoA:lyso-phospholipid acyltransferase (ALE1, Q08548); Probable 1-acyl-sn-glycerol-3-phosphate acyltransferase (SLC1, P33333); Lipase 4 (TGL4, P36165); Lysophosphatidic acid:oleoyl-CoA acyltransferase 1 (LOA1, Q06508); Lipase 5 (TGL5, Q12043); CDP-diacylglycerol--glycerol-3-phosphate 3-phosphatidyltransferase (PGS1, P25578); Phosphatidate cytidylyltransferase, mitochondrial (TAM41, P53230); Phosphatidylglycerophosphatase GEP4, mitochondrial (GEP4, P38812); Protein UPS1, mitochondrial (UPS1, Q05776); Mitochondrial distribution and morphology protein 34 (MDM34, P53083); Phosphatidate cytidylyltransferase (CDS1, P38221); Mitochondrial distribution and morphology protein 35 (MDM35, O60200); Maintenance of mitochondrial morphology protein 1 (MMM1, P41800); Mitochondrial distribution and morphology protein 10 (MDM10, P18409); Mitochondrial distribution and morphology protein 12 (MDM12, Q92328); Cardiolipin synthase (CMP-forming) (CRD1, Q07560); lipase Cldp1 (CENPK1137D_3078, N1P9W4); transacylase Taz1p (CENPK1137D_1833, N1NWI7)

Metabolites:
(2E)-Hexadecenoyl-CoA; 1-MLCL(0:0/10:0/14:1(9Z)/18:1(9Z)); 1-palmitoylglycerol 3-phosphate; 2-MLCL(10:0/14:1(9Z)/18:1(9Z)/0:0); CDP-DG(10:0/14:1(9Z)); CDP-DG(18:1(9Z)/26:1(9Z)); CL(10:0/14:1(9Z)/18:1(9Z)/26:1(9Z)); Coenzyme A; Cytidine monophosphate; Cytidine triphosphate; Glycerol 3-phosphate; Glycerone phosphate; Hydrogen Ion; NADP; NADPH; PA(10:0/14:1(9Z)); PG(16:0/16:0); PGP(16:0/16:0); Palmityl-CoA; Phosphate; Pyrophosphate; Water

References:
PMID 8196651, PMID 7961476, PMID 15210723, PMID 7476212, PMID 8789261, PMID 9169874, PMID 11544256, PMID 8196765, PMID 24374639, PMID 7608137, PMID 1332308, PMID 8972579, PMID 8203164